One subsystem of Lactobacillus curvatus CRL 705 (Tjmoutinho/Lactobacillus), a genome-scale metabolic model of Latilactobacillus curvatus CRL 705: 11 reactions and 13 genes.
The model file names no subsystems; reactions are grouped by the subsystem or pathway that their identifiers have in BiGG, VMH, KEGG or MetaCyc, so a group may be only a fragment of its pathway.

- ATP + D-Ribose <=> ADP + H+ + ribose-5-phosphate in the cytosol. ATP:D-ribose 5-phosphotransferase (EC 2.7.1.15), encoded by 1074451_._3_._peg_._1531.
- ATP + ribose-5-phosphate <=> AMP + H+ + PRPP in the cytosol. ATP:D-ribose-5-phosphate diphosphotransferase (EC 2.7.6.1), encoded by 1074451_._3_._peg_._885.
- Ribose 1-phosphate <=> ribose-5-phosphate in the cytosol. D-Ribose 1,5-phosphomutase (EC 5.4.2.2, 5.4.2.7), encoded by 1074451_._3_._peg_._583.
- ATP + 2-keto-3-deoxygluconate <=> ADP + H+ + 2-Keto-3-deoxy-6-phosphogluconate in the cytosol. ATP:2-dehydro-3-deoxy-D-gluconate 6-phosphotransferase (EC 2.7.1.178, 2.7.1.45), encoded by 1074451_._3_._peg_._1556 or 1074451_._3_._peg_._846.
- ADP + H+ + deoxyribose-5-phosphate <=> ATP + Thyminose in the cytosol. Deoxyribokinase (EC 2.7.1.15), encoded by 1074451_._3_._peg_._1531.
- ATP + GLCN <=> ADP + H+ + 6-Phospho-D-gluconate in the cytosol. ATP:D-Gluconate 6-phosphotransferase (EC 2.7.1.12), encoded by 1074451_._3_._peg_._78 or 1074451_._3_._peg_._78.
- NADP + 6-Phospho-D-gluconate => NADPH + CO2 + D-Ribulose5-phosphate in the cytosol. 6-Phospho-D-gluconate:NADP+ 2-oxidoreductase (decarboxylating) (EC 1.1.1.351, 1.1.1.44), encoded by 1074451_._3_._peg_._136 or 1074451_._3_._peg_._79.
- D-Ribulose5-phosphate <=> D-Xylulose5-phosphate in the cytosol. D-Ribulose-5-phosphate 3-epimerase (EC 5.1.3.1), encoded by 1074451_._3_._peg_._379 or 1074451_._3_._peg_._700.
- Phosphate + D-Xylulose5-phosphate => H2O + Glyceraldehyde3-phosphate + Acetylphosphate in the cytosol. D-Xylulose 5-phosphate D-glyceraldehyde-3-phosphate-lyase (adding phosphate; acetyl-phosphate-forming) (EC 4.1.2.22, 4.1.2.9), encoded by 1074451_._3_._peg_._82.
- NADP + beta-D-Glucose 6-phosphate <=> NADPH + H+ + 6-phospho-D-glucono-1-5-lactone in the cytosol. beta-D-Glucose-6-phosphate:NADP+ 1-oxoreductase (EC 1.1.1.49), encoded by 1074451_._3_._peg_._24.
- H2O + 6-phospho-D-glucono-1-5-lactone => H+ + 6-Phospho-D-gluconate in the cytosol. 6-Phospho-D-glucono-1,5-lactone lactonohydrolase (EC 3.1.1.31), encoded by 1074451_._3_._peg_._1705.

Genes: 1074451_._3_._peg_._1531, 1074451_._3_._peg_._1556, 1074451_._3_._peg_._846, 1074451_._3_._peg_._379, 1074451_._3_._peg_._700, 1074451_._3_._peg_._1705, 1074451_._3_._peg_._885, 1074451_._3_._peg_._136, 1074451_._3_._peg_._79, 1074451_._3_._peg_._82, 1074451_._3_._peg_._78, 1074451_._3_._peg_._24, 1074451_._3_._peg_._583

Subsystem: Pentose phosphate pathway